Product (YiannisVasilas/Project): genome-scale metabolic model of an organism or community that the file does not name
File Product.xml in the GitHub repository YiannisVasilas/Project.

The model has 1729 reactions, 1705 metabolites and 1001 genes. Metabolites by compartment: cytosol 1009, extracellular 464, periplasm 232.
The model file names no subsystems; reactions are grouped by the subsystem or pathway that their identifiers have in BiGG, VMH, KEGG or MetaCyc, so a group may be only a fragment of its pathway.

Subsystems (reactions, genes):
- Transport: 450, 124
- Reactions with no subsystem: 401, 389
- Exchange and demand reactions: 236, 0
- Nucleotide Salvage Pathway: 51, 48
- Cofactor and Prosthetic Group Biosynthesis: 50, 73
- Alternate Carbon Metabolism: 47, 111
- Fatty acid biosynthesis: 26, 67
- Porphyrin and chlorophyll metabolism: 22, 40
- Purine metabolism: 22, 44
- Cell Envelope Biosynthesis: 19, 50
- Glycine, serine and threonine metabolism: 17, 49
- tRNA charging: 15, 31
- Phenylalanine, tyrosine and tryptophan biosynthesis: 15, 43
- Arginine and proline metabolism: 13, 20
- Glycolysis / Gluconeogenesis: 13, 43
- Fatty Acid Metabolism: 12, 26
- Biosynthesis of steroids: 11, 28
- Histidine metabolism: 11, 23
- Purine and Pyrimidine Biosynthesis: 9, 20
- Valine, leucine and isoleucine degradation: 9, 43
- Pantothenate and CoA biosynthesis: 9, 24
- Methionine Metabolism: 8, 10
- Pentose phosphate pathway: 8, 20
- Cysteine Metabolism: 7, 21
- Oxidative Phosphorylation: 7, 48
- Threonine and Lysine Metabolism: 7, 16
- Lysine metabolism: 7, 16
- Alanine and Aspartate Metabolism: 6, 17
- NAD Metabolism: 6, 11
- Amino Acid Metabolism: 5, 4
- Butanoate metabolism: 5, 29
- Glyoxylate Metabolism: 5, 21
- Valine, leucine and isoleucine biosynthesis: 5, 11
- Carbon fixation: 5, 10
- Folate biosynthesis: 5, 10
- Glycerophospholipid metabolism: 5, 2
- Valine, leucine, and isoleucine metabolism: 5, 18
- Lipopolysaccharide Biosynthesis / Recycling: 5, 13
- Carbohydrates and related molecules: 5, 2
- Nucleic acid degradation: 5, 4
- Pyrimidine metabolism: 5, 24
- Pyruvate metabolism: 5, 20
- Glutamate metabolism: 4, 13
- Nitrogen metabolism: 4, 7
- Tyrosine, Tryptophan, and Phenylalanine Metabolism: 4, 12
- Pyrimidine catabolism: 4, 4
- Folate Metabolism: 4, 12
- Nucleotides: 4, 8
- Transport, Outer Membrane Porin: 4, 0
- Sterol Biosynthesis: 4, 0
- Carotenoid biosynthesis: 3, 1
- One carbon pool by folate: 3, 5
- Glyoxylate and dicarboxylate metabolism: 3, 7
- Peptidoglycan Metabolism: 3, 6
- Propanoate metabolism: 3, 7
- Riboflavin metabolism: 3, 3
- Inorganic Ion Transport and Metabolism: 3, 122
- Valine, leucine and isoleucine degradation;Valine, leucine and isoleucine biosynthesis: 3, 5
- Glycine, serine and threonine metabolism;Lysine biosynthesis: 2, 3
- Murein Recycling: 2, 2
- Arginine and proline metabolism;Urea cycle and metabolism of amino groups: 2, 5
- Citric Acid Cycle: 2, 5
- TCA cycle: 2, 12
- Cysteine and methionine metabolism: 2, 4
- Lipids: 2, 14
- Amino acids and related molecules: 2, 2
- Nicotinate and nicotinamide metabolism: 2, 5
- Pentose and glucuronate interconversions: 2, 1
- Cofactor biosynthesis: Vitamin B12: 2, 1
- Nucleotide Metabolism: 2, 3
- Anaplerotic Reactions: 2, 2
- Transport, Inner Membrane: 2, 0
- Vitamin B6 metabolism: 2, 1
- Thiamine metabolism: 2, 1
- tRNA Metabolism: 2, 1
- Nucleotides and nucleic acids: 2, 0
- Alanine and aspartate metabolism;Glycine, serine and threonine metabolism: 1, 8
- Starch metabolism: 1, 5
- Aminosugars metabolism: 1, 1
- Urea cycle/amino group metabolism: 1, 2
- UREA CYCLE: 1, 3
- Polyamine metabolism: 1, 1
- Biotin metabolism: 1, 1
- TCA cycle;CO2 fixation: 1, 6
- Cysteine metabolism;Sulfur metabolism: 1, 4
- Selenoamino acid metabolism: 1, 4
- Stickland Reaction: 1, 3
- PHB byosynthesis: 1, 19
- Membrane Lipid Metabolism: 1, 5
- Fatty acid synthesis: 1, 14
- Fructose and mannose metabolism: 1, 1
- Mannitol Metabolism: 1, 3
- Glycolysis / Gluconeogenesis;Carbon fixation: 1, 2
- Glutamate metabolism;Glutathione metabolism: 1, 2
- Glycine, serine, alanine, and threonine metabolism: 1, 3
- Other function: 1, 2
- Glycolysis / Gluconeogenesis;Alanine and aspartate metabolism: 1, 6
- Methane metabolism: 1, 11
- Nitrogen metabolism;Histidine metabolism: 1, 2
- Pyruvate metabolism;Glyoxylate metabolism: 1, 4
- Lysine biosynthesis: 1, 0
- Other Amino Acid Metabolism: 1, 1
- Respiratory chain: 1, 4
- Energy Metabolism: 1, 10
- Respiration: 1, 2
- CoA Biosynthesis: 1, 1
- Cofactor and Prosthetic Group Biosynthesis, Pantothenate and CoA Biosynthesis: 1, 1
- Pentose phosphate pathway;Carbon fixation: 1, 1
- Phenylalanine metabolism: 1, 1
- Cofactor and Prosthetic Group Biosynthesis, Porphyrin and Chlorophyll Metabolism: 1, 4
- Inositol Metabolism: 1, 12
- Purine catabolism: 1, 10
- Cofactor and Prosthetic Group Metabolism: 1, 1
- Nucleotide interconversion: 1, 6
- Carbon fixation;Pyruvate metabolism: 1, 3
- Cofactor biosynthesis: Riboflavin biosynthesis: 1, 1
- Starch and sucrose metabolism: 1, 3
- Lipopolysaccharide biosynthesis: 1, 1
- Central Metabolism: 1, 2
- N-Glycan biosynthesis: 1, 1
- Ubiquinone Biosynthesis: 1, 0
- Sulfur metabolism: 1, 0
- Glyoxylate Biosynthesis: 1, 0
- Glycerolipid metabolism: 1, 1
- Pyrimidine Biosynthesis: 1, 1
- Tyrosine metabolism: 1, 0
- Aromatic Acid Breakdown: 1, 12
- Galactose metabolism: 1, 0
- Transport, extracellular: 1, 1
- Glutathione metabolism: 1, 4
- beta-Alanine metabolism: 1, 2
- Vitamin B12 metabolism: 1, 2
- Taurine and hypotaurine metabolism: 1, 0
- Cholesterol metabolism: 1, 0

Biomass reaction Biomass (Photo): 5.9e-05 2-Octaprenylphenol + 0.049752 5-Methyltetrahydrofolate + 5e-05 Acetyl-CoA + 0.831653 L-Alanyl-tRNA + 5.9e-05 S-Adenosyl-L-methionine + 0.000995 AMP + 0.437777 L-Arginyl-tRNA(Arg) + 0.144503 L-Asparaginyl-tRNA(Asn) + 0.339612 L-Aspartyl-tRNA(Asp) + 53.6466 ATP + 5.9e-05 Biotinyl-5'-AMP + 0.002783 Cardiolipin + 5.9e-05 CoA + 0.0612705 CTP + 0.0725563 L-Cysteinyl-tRNA(Cys) + 0.010573 dATP + 0.0234682 dCTP + 0.0105867 dGTP + 0.0236595 dTTP + 1e-05 FAD + 0.00299 D-Glucose1-phosphate + 0.407291 Glutaminyl-tRNA + 0.162794 L-Glutamyl-tRNA(Glu) + 0.562159 Glycyl-tRNA(Gly) + 5.9e-05 Glutathione + 0.063116 GTP + 5.9e-05 HemeO + 0.138406 L-Histidyl-tRNA(His) + 0.295103 L-Isoleucyl-tRNA(Ile) + 0.55972 L-Leucyl-tRNA + 0.00834 LPS + 0.169501 L-Lysyl-tRNA + 0.160965 L-Methionyl-tRNA + 0.0274 [GlcNAc-(1->4)-Mur2Ac(oyl-L-Ala-g-D-Glu-A2pm-D-Ala-D-Ala)]n- + 0.00317621 Bacteriochlorophylla + 5.9e-05 di-trans,poly-cis-Undecaprenyldiphosphate + 0.00142908 Spheroidene + 0.00214 NAD + 5e-05 NADH + 0.000129 NADP + 0.000398 NADPH + 0.044525 Phosphatidylcholine + 0.08905 Phosphatidylethanolamine + 0.100182 Phosphatidylglycerol + 0.207304 L-Phenylalanyl-tRNA(Phe) + 0.329247 L-Prolyl-tRNA(Pro) + 0.03483 Putrescine + 5.9e-05 Riboflavin + 0.278031 L-Seryl-tRNA(Ser) + 0.00697 Spermidine + 0.027828 Sulfoquinovosyldiacylglycerol + 3e-06 Succinyl-CoA + 5.9e-05 Thiamindiphosphate + 0.318272 L-Threonyl-tRNA(Thr) + 0.0640202 L-Tryptophanyl-tRNA(Trp) + 0.122553 L-Tyrosyl-tRNA(Tyr) + 0.029528 UTP + 0.459726 L-Valyl-tRNA(Val) => 53.6157 ADP + 53.6157 H2O + 53.6157 H + 53.6157 Orthophosphate + 0.28447 Diphosphate + 0.831653 tRNA(Ala) + 0.437777 tRNA(Arg) + 0.144503 tRNA(Asn) + 0.339612 tRNA(Asp) + 0.0725563 tRNA(Cys) + 0.407291 tRNA(Gln) + 0.162794 tRNA(Glu) + 0.562159 tRNA(Gly) + 0.138406 tRNA(His) + 0.295103 tRNA(Ile) + 0.55972 tRNA(Leu) + 0.169501 tRNA(Lys) + 0.160965 tRNA(Met) + 0.207304 tRNA(Phe) + 0.329247 tRNA(Pro) + 0.278031 tRNA(Ser) + 0.318272 tRNA(Thr) + 0.0640202 tRNA(Trp) + 0.122553 tRNA(Tyr) + 0.459726 tRNA(Val)

Biomass reaction Biomass (Aero): 0.049752 5-Methyltetrahydrofolate + 5e-05 Acetyl-CoA + 0.817579 L-Alanyl-tRNA + 5.9e-05 S-Adenosyl-L-methionine + 0.000995 AMP + 0.430368 L-Arginyl-tRNA(Arg) + 0.142057 L-Asparaginyl-tRNA(Asn) + 0.333865 L-Aspartyl-tRNA(Asp) + 48.8796 ATP + 5.9e-05 Biotinyl-5'-AMP + 0.002407 Cardiolipin + 5.9e-05 CoA + 0.0907388 CTP + 0.0713284 L-Cysteinyl-tRNA(Cys) + 0.0185403 dATP + 0.0411528 dCTP + 0.0185643 dGTP + 0.0414882 dTTP + 1e-05 FAD + 0.00299 D-Glucose1-phosphate + 0.400398 Glutaminyl-tRNA + 0.160039 L-Glutamyl-tRNA(Glu) + 0.552645 Glycyl-tRNA(Gly) + 5.9e-05 Glutathione + 0.0934719 GTP + 5.9e-05 HemeO + 0.136063 L-Histidyl-tRNA(His) + 0.290109 L-Isoleucyl-tRNA(Ile) + 0.550248 L-Leucyl-tRNA + 0.00834 LPS + 0.166633 L-Lysyl-tRNA + 0.158241 L-Methionyl-tRNA + 0.0274 [GlcNAc-(1->4)-Mur2Ac(oyl-L-Ala-g-D-Glu-A2pm-D-Ala-D-Ala)]n- + 5.9e-05 di-trans,poly-cis-Undecaprenyldiphosphate + 6.76934e-05 Spheroidenone + 0.00214 NAD + 5e-05 NADH + 0.000129 NADP + 0.000398 NADPH + 0.038513 Phosphatidylcholine + 0.077027 Phosphatidylethanolamine + 0.086655 Phosphatidylglycerol + 0.203795 L-Phenylalanyl-tRNA(Phe) + 0.323675 L-Prolyl-tRNA(Pro) + 0.03483 Putrescine + 5.9e-05 Pyridoxalphosphate + 5.9e-05 Ubiquinone + 5.9e-05 Riboflavin + 0.273326 L-Seryl-tRNA(Ser) + 0.00697 Spermidine + 0.024071 Sulfoquinovosyldiacylglycerol + 3e-06 Succinyl-CoA + 5.9e-05 Thiamindiphosphate + 0.312886 L-Threonyl-tRNA(Thr) + 0.0629368 L-Tryptophanyl-tRNA(Trp) + 0.120479 L-Tyrosyl-tRNA(Tyr) + 0.0437295 UTP + 0.451946 L-Valyl-tRNA(Val) => 48.8341 ADP + 48.8341 H2O + 48.8341 H + 48.8341 Orthophosphate + 0.28447 Diphosphate + 0.817579 tRNA(Ala) + 0.430368 tRNA(Arg) + 0.142057 tRNA(Asn) + 0.333865 tRNA(Asp) + 0.0713284 tRNA(Cys) + 0.400398 tRNA(Gln) + 0.160039 tRNA(Glu) + 0.552645 tRNA(Gly) + 0.136063 tRNA(His) + 0.290109 tRNA(Ile) + 0.550248 tRNA(Leu) + 0.166633 tRNA(Lys) + 0.158241 tRNA(Met) + 0.203795 tRNA(Phe) + 0.323675 tRNA(Pro) + 0.273326 tRNA(Ser) + 0.312886 tRNA(Thr) + 0.0629368 tRNA(Trp) + 0.120479 tRNA(Tyr) + 0.451946 tRNA(Val)